# ABC transporters - Rhizobium sp. AB2/73
KEGG pathway rhib02010
Organism: Rhizobium sp. AB2/73 (Prokaryotes > Bacteria > Alphaproteobacteria > Rhizobium)
Derived from the reference map by orthology, which does not show that the pathway is active here.
Class: Environmental Information Processing > Membrane transport

[Interactions and regulation (reference wiring, genes placed by orthology)]
- Sulfate/Thiosulfate is linked to the complex of I8E17_24485 [cysA] + cysW + cysT (relation type not given).
- Orthophosphate is linked to the complex of pstB/I8E17_00665 [pstB] + pstA + pstC + pstS/I8E17_00650 [pstS] (relation type not given).
- Nitrate/Nitrite/Cyanate is linked to the complex of I8E17_21695 [nrtC] + ntrB + I8E17_21705 [nrtA] (relation type not given).
- Orthophosphoric monoester is linked to the complex of phnC + phnE + phnD (relation type not given).
- Taurine is linked to the complex of I8E17_22485 [tauB] + I8E17_22480 [tauC] + tauA (relation type not given).
- Alkanesulfonate is linked to the complex of I8E17_08780 [ssuB] group (I8E17_08780 [ssuB], I8E17_15505 [ssuB], I8E17_21885 [ssuB], I8E17_26705 [ssuB], I8E17_28160 [ssuB]) + ssuC group (ssuC, I8E17_15500 [ssuC], I8E17_21880 [ssuC], I8E17_26710 [ssuC], I8E17_28165 [ssuC]) + I8E17_08795 [ssuA] group (I8E17_08795 [ssuA], I8E17_15510 [ssuA], I8E17_21890 [ssuA], I8E17_26700 [ssuA], I8E17_28170 [ssuA]) (relation type not given).
- Octopine/Nopaline is linked to the complex of I8E17_20585 [occP]/I8E17_26610 [occP] + I8E17_20575 [occQ]/I8E17_26600 [occQ] + I8E17_20580 [occM]/I8E17_26605 [occM] + I8E17_20570 [occT]/I8E17_26595 [occT]/I8E17_26615 [occT] (relation type not given).
- Spermidine/Putrescine is linked to the complex of I8E17_25600 [potA] group (I8E17_25600 [potA], I8E17_25730 [potA], I8E17_31510 [potA], I8E17_31545 [potA]) + I8E17_25740 [potB]/I8E17_31515 [potB]/I8E17_31530 [potB] + I8E17_25585 [potC]/I8E17_25745 [potC]/I8E17_31535 [potC] + I8E17_25735 [potD]/I8E17_31505 [potD]/I8E17_31540 [potD] (relation type not given).
- Thiamine is linked to the complex of I8E17_15960 [thiQ] + thiP + I8E17_15950 [thiB] (relation type not given).
- Fe3+ is linked to the complex of I8E17_09340 [afuC]/I8E17_17980 [afuC]/I8E17_30070 [afuC] + I8E17_09345 [afuB]/I8E17_17975 [afuB]/I8E17_30075 [afuB] + I8E17_09350 [afuA]/I8E17_17970 [afuA]/I8E17_30080 [afuA] (relation type not given).
- Molybdate is linked to the complex of modC + modB + modA (relation type not given).
- L-Cystine is linked to the complex of I8E17_16085 [tcyC] + I8E17_16080 [tcyB] + I8E17_16075 [tcyA] (relation type not given).
- L-Amino acid is linked to the complex of I8E17_06820 [aapP] + I8E17_06825 [aapM] + I8E17_06830 [aapQ] + I8E17_06835 [aapJ] (relation type not given).
- L-Cystine is linked to the complex of I8E17_26220 [tcyN] + I8E17_26235 [tcyM] + I8E17_26230 [tcyL] + I8E17_26225 [tcyK] (relation type not given).
- Putrescine is linked to the complex of I8E17_01600 [potI] + I8E17_01590 [potG] + I8E17_01585 [potF] + I8E17_01595 [potH] (relation type not given).
- Maltose/Maltodextrin is linked to ugpC group (ugpC, I8E17_10105 [malK], I8E17_13715 [malK], I8E17_27985 [malK], I8E17_08530 [msmX], I8E17_13985 [msmX], I8E17_17335 [msmX], I8E17_21535 [msmX], I8E17_27040 [msmX], I8E17_30435 [msmX], I8E17_32240 [msmX]) (relation type not given).
- Betaine/Choline/L-Proline is linked to the complex of choV/I8E17_09130 [proV]/I8E17_32070 [proV] + choW/I8E17_09125 [proW]/I8E17_32075 [proW] + I8E17_09120 [proX] group (I8E17_09120 [proX], I8E17_10940 [proX], I8E17_19540 [proX], I8E17_21780 [proX], I8E17_32055 [proX]) (relation type not given).
- Betaine/Choline/L-Proline is linked to the complex of I8E17_00570 [opuA] + I8E17_00565 [opuBD]/I8E17_00575 [opuBD] + I8E17_00580 [opuC] (relation type not given).
- Galactose oligosaccharide/Cyclomaltodextrin/Maltodextrin is linked to ugpC group (relation type not given).
- L-Valine/L-Leucine/L-Isoleucine is linked to the complex of I8E17_01125 [livF] group (I8E17_01125 [livF], I8E17_11855 [livF], I8E17_20190 [livF], I8E17_24200 [livF], I8E17_32000 [livF], I8E17_33355 [livF]) + I8E17_01120 [livG] group (I8E17_01120 [livG], I8E17_11860 [livG], I8E17_20185 [livG], I8E17_24205 [livG]) + livM group (livM, I8E17_01135 [livM], I8E17_20180 [livM], I8E17_24190 [livM]) + I8E17_01130 [livH] group (I8E17_01130 [livH], I8E17_04340 [livH], I8E17_11870 [livH], I8E17_20175 [livH], I8E17_24195 [livH], I8E17_31990 [livH], I8E17_33360 [livH]) + I8E17_01115 [livK] group (I8E17_01115 [livK], I8E17_08210 [livK], I8E17_11845 [livK], I8E17_20170 [livK], I8E17_21425 [livK], I8E17_24235 [livK], I8E17_33170 [livK]) (relation type not given).
- Melibiose/Raffinose/Isomaltotriose is linked to the complex of I8E17_08530 [msmX] group (ugpC, I8E17_08530 [msmX], I8E17_13985 [msmX], I8E17_17335 [msmX], I8E17_21535 [msmX], I8E17_27040 [msmX], I8E17_30435 [msmX], I8E17_32240 [msmX]) + I8E17_10115 [msmG] group (I8E17_10115 [msmG], I8E17_11590 [msmG], I8E17_15695 [msmG], I8E17_22810 [msmG], I8E17_24615 [msmG], I8E17_28500 [msmG], I8E17_32235 [msmG]) + I8E17_10120 [msmF] group (I8E17_10120 [msmF], I8E17_11595 [msmF], I8E17_15700 [msmF], I8E17_22815 [msmF], I8E17_24610 [msmF], I8E17_32230 [msmF]) + I8E17_10125 [msmE] group (I8E17_10125 [msmE], I8E17_11600 [msmE], I8E17_15705 [msmE], I8E17_22820 [msmE]) (relation type not given).
- Lactose/L-Arabinose is linked to the complex of ugpC + I8E17_17390 [lacG] + I8E17_17395 [lacF] + I8E17_17400 [lacE] (relation type not given).
- Mannitol/D-Sorbitol is linked to the complex of ugpC group + I8E17_13720 [smoG] + I8E17_13725 [smoF] + I8E17_13730 [smoE] (relation type not given).
- D-Methionine is linked to the complex of I8E17_12365 [metN] + I8E17_12370 [metI] + I8E17_12360 [metQ] (relation type not given).
- Urea is linked to the complex of urtE + urtD + urtC + urtB + urtA/I8E17_33160 [urtA] (relation type not given).
- Sucrose/Maltose/alpha,alpha-Trehalose is linked to the complex of I8E17_01490 [aglE] + I8E17_08530 [msmX] group + I8E17_01500 [aglG] + I8E17_01495 [aglF] (relation type not given).
- Oligopeptide is linked to the complex of I8E17_11005 [oppF] + I8E17_11000 [oppD] + I8E17_10995 [oppC] + I8E17_10990 [oppB] + I8E17_10985 [oppA] (relation type not given).
- Dipeptide/Heme/5-Aminolevulinate is linked to the complex of I8E17_01700 [dppF]/I8E17_12225 [dppF] + I8E17_01695 [dppD]/I8E17_12220 [dppD] + I8E17_01690 [dppC]/I8E17_12215 [dppC] + I8E17_01685 [dppB]/I8E17_12210 [dppB] + I8E17_01680 [dppA]/I8E17_12205 [dppA] (relation type not given).
- alpha,alpha-Trehalose/Maltose is linked to the complex of I8E17_10105 [malK] group (ugpC, I8E17_10105 [malK], I8E17_13715 [malK], I8E17_27985 [malK]) + I8E17_24115 [thuG] + I8E17_24110 [thuF] + I8E17_24105 [thuE] (relation type not given).
- Cellobiose is linked to I8E17_08530 [msmX] group (relation type not given).
- alpha-1,5-L-Arabinobiose/alpha-1,5-L-Arabinotriose/alpha-1,5-L-Arabinotetraose is linked to I8E17_08530 [msmX] group (relation type not given).
- Chitobiose is linked to I8E17_08530 [msmX] group (relation type not given).
- Phospholipid is linked to the complex of I8E17_08575 [mlaF] + I8E17_08580 [mlaE] + I8E17_08570 [mlaD] (relation type not given).
- D-Glucose/D-Mannose is linked to the complex of I8E17_08530 [msmX] group + I8E17_08535 [gtsC] group (I8E17_08535 [gtsC], I8E17_21530 [gtsC], I8E17_26440 [gtsC], I8E17_30440 [gtsC], I8E17_33690 [gtsC]) + I8E17_08540 [gtsB] group (I8E17_08540 [gtsB], I8E17_21525 [gtsB], I8E17_26445 [gtsB], I8E17_30445 [gtsB], I8E17_33695 [gtsB]) + I8E17_08545 [gtsA] group (I8E17_08545 [gtsA], I8E17_21520 [gtsA], I8E17_26450 [gtsA], I8E17_30430 [gtsA]) (relation type not given).
- Adenosine/Inosine/Uridine is linked to the complex of I8E17_07250 [bmpA] group (I8E17_07250 [bmpA], I8E17_18305 [bmpA], I8E17_21320 [bmpA], I8E17_22255 [bmpA]) + I8E17_07245 [nupC] group (I8E17_07245 [nupC], I8E17_18320 [nupC], I8E17_21305 [nupC], I8E17_22235 [nupC]) + I8E17_07235 [nupA] group (I8E17_07235 [nupA], I8E17_18310 [nupA], I8E17_21315 [nupA], I8E17_22245 [nupA]) + I8E17_07240 [nupB] group (I8E17_07240 [nupB], I8E17_18315 [nupB], I8E17_21310 [nupB], I8E17_22240 [nupB]) (relation type not given).
- L-Arabinose is linked to the complex of araG + araH + I8E17_19805 [araF] (relation type not given).
- D-Xylose is linked to the complex of I8E17_11350 [xylG]/I8E17_22680 [xylG] + I8E17_11345 [xylH]/I8E17_22685 [xylH] + xylF/I8E17_22675 [xylF] (relation type not given).
- AI-2/D-Ribose/D-Xylose is linked to the complex of I8E17_13470 [rbsA] group (I8E17_13470 [rbsA], I8E17_20365 [rbsA], I8E17_23305 [rbsA], I8E17_23435 [rbsA], I8E17_23805 [rbsA], I8E17_26245 [rbsA], I8E17_26745 [rbsA], I8E17_28065 [rbsA], I8E17_33500 [rbsA]) + I8E17_13465 [rbsC] group (I8E17_13465 [rbsC], I8E17_20370 [rbsC], I8E17_23310 [rbsC], I8E17_23440 [rbsC], I8E17_23795 [rbsC], I8E17_23800 [rbsC], I8E17_26250 [rbsC], I8E17_26255 [rbsC], I8E17_26740 [rbsC], I8E17_28075 [rbsC], I8E17_33505 [rbsC]) + I8E17_13460 [rbsB] group (I8E17_13460 [rbsB], I8E17_20360 [rbsB], I8E17_23315 [rbsB], I8E17_23445 [rbsB], I8E17_23810 [rbsB], I8E17_26240 [rbsB], I8E17_26750 [rbsB], I8E17_28070 [rbsB], I8E17_33495 [rbsB]) (relation type not given).
- D-Galactofuranose is linked to the complex of I8E17_07255 [ytfQ] + I8E17_07260 [ytfR] + yjfF/I8E17_07265 [ytfT] (relation type not given).
- D-Fructose is linked to the complex of I8E17_00495 [frcA] + I8E17_00490 [frcC] + I8E17_00485 [frcB] (relation type not given).
- D-Rhamnose is linked to the complex of I8E17_21460 [rhaT] + I8E17_21450 [rhaQ] + I8E17_21455 [rhaP] + rhaS (relation type not given).
- Erythritol is linked to the complex of I8E17_22850 [eryE]/I8E17_23635 [eryE] + I8E17_22845 [eryF]/I8E17_23640 [eryF] + I8E17_22860 [eryG]/I8E17_23645 [eryG] (relation type not given).
- Xylitol is linked to the complex of I8E17_23390 [xltA] + I8E17_23395 [xltB] + I8E17_23400 [xltC] (relation type not given).
- sn-Glycerol 3-phosphate is linked to the complex of I8E17_06020 [ugpC]/I8E17_30045 [ugpC] + ugpE/I8E17_06025 [ugpE] + ugpA/I8E17_06030 [ugpA] + ugpB/I8E17_06035 [ugpB]/I8E17_25045 [ugpB] (relation type not given).
- myo-Inositol is linked to the complex of I8E17_16180 [inositol transport system ATP-binding protein] + I8E17_16175 [inositol transport system permease protein] + I8E17_16185 [inositol transport system substrate-binding protein] (relation type not given).
- Glycerol is linked to the complex of I8E17_15725 [glpS] + I8E17_15740 [glpQ] + I8E17_15735 [glpP] + I8E17_15750 [glpV] + I8E17_15730 [glpT] (relation type not given).

[Genes]
- I8E17_24500: sulfate ABC transporter substrate-binding protein [K23163]
- cysT (I8E17_24495): (GenBank) sulfate ABC transporter permease subunit CysT [K02046]
- cysW (I8E17_24490): (GenBank) sulfate ABC transporter permease subunit CysW [K02047]
- I8E17_24485: sulfate/molybdate ABC transporter ATP-binding protein [K02045; EC 7.3.2.3]
- I8E17_21705: ABC transporter substrate-binding protein [K15576]
- ntrB (I8E17_21700): (GenBank) nitrate ABC transporter permease [K15577]
- I8E17_21695: ABC transporter ATP-binding protein [K15578; EC 7.3.2.4]
- tauA (I8E17_22490): (GenBank) taurine ABC transporter substrate-binding protein [K15551]
- I8E17_22480: ABC transporter permease subunit [K15552]
- I8E17_22485: ABC transporter ATP-binding protein [K10831; EC 7.6.2.7]
- I8E17_08795: aliphatic sulfonate ABC transporter substrate-binding protein [K15553]
- I8E17_15510: ABC transporter substrate-binding protein [K15553]
- I8E17_21890: ABC transporter substrate-binding protein [K15553]
- I8E17_26700: ABC transporter substrate-binding protein [K15553]
- I8E17_28170: ABC transporter substrate-binding protein [K15553]
- ssuC (I8E17_08785): (GenBank) aliphatic sulfonate ABC transporter permease SsuC [K15554]
- I8E17_15500: ABC transporter permease [K15554]
- I8E17_21880: ABC transporter permease [K15554]
- I8E17_26710: ABC transporter permease [K15554]
- I8E17_28165: ABC transporter permease [K15554]
- I8E17_08780: ATP-binding cassette domain-containing protein [K15555; EC 7.6.2.14]
- I8E17_15505: ABC transporter ATP-binding protein [K15555; EC 7.6.2.14]
- I8E17_21885: ABC transporter ATP-binding protein [K15555; EC 7.6.2.14]
- I8E17_26705: ABC transporter ATP-binding protein [K15555; EC 7.6.2.14]
- I8E17_28160: ABC transporter ATP-binding protein [K15555; EC 7.6.2.14]
- modA (I8E17_16700): (GenBank) molybdate ABC transporter substrate-binding protein [K02020]
- modB (I8E17_16705): (GenBank) molybdate ABC transporter permease subunit [K02018]
- modC (I8E17_16710): (GenBank) molybdenum ABC transporter ATP-binding protein [K02017; EC 7.3.2.5]
- I8E17_09350: ABC transporter substrate-binding protein [K02012]
- I8E17_17970: iron ABC transporter substrate-binding protein [K02012]
- I8E17_30080: ABC transporter substrate-binding protein [K02012]
- I8E17_09345: iron ABC transporter permease [K02011]
- I8E17_17975: iron ABC transporter permease [K02011]
- I8E17_30075: iron ABC transporter permease [K02011]
- I8E17_09340: ABC transporter ATP-binding protein [K02010; EC 7.2.2.7]
- I8E17_17980: ABC transporter ATP-binding protein [K02010; EC 7.2.2.7]
- I8E17_30070: ABC transporter ATP-binding protein [K02010; EC 7.2.2.7]
- I8E17_15950: thiamine ABC transporter substrate binding subunit [K02064]
- thiP (I8E17_15955): (GenBank) thiamine/thiamine pyrophosphate ABC transporter permease ThiP [K02063]
- I8E17_15960: ATP-binding cassette domain-containing protein [K02062; EC 7.6.2.15]
- I8E17_25735: spermidine/putrescine ABC transporter substrate-binding protein [K11069]
- I8E17_31505: ABC transporter substrate-binding protein [K11069]
- I8E17_31540: spermidine/putrescine ABC transporter substrate-binding protein [K11069]
- I8E17_25585: ABC transporter permease [K11070]
- I8E17_25745: ABC transporter permease [K11070]
- I8E17_31535: ABC transporter permease [K11070]
- I8E17_25740: ABC transporter permease [K11071]
- I8E17_31515: ABC transporter permease [K11071]
- I8E17_31530: ABC transporter permease [K11071]
- I8E17_25600: ABC transporter ATP-binding protein [K11072; EC 7.6.2.11]
- I8E17_25730: ABC transporter ATP-binding protein [K11072; EC 7.6.2.11]
- I8E17_31510: ABC transporter ATP-binding protein [K11072; EC 7.6.2.11]
- I8E17_31545: ABC transporter ATP-binding protein [K11072; EC 7.6.2.11]
- I8E17_01585: polyamine ABC transporter substrate-binding protein [K11073]
- I8E17_01600: ABC transporter permease subunit [K11074]
- I8E17_01595: ABC transporter permease subunit [K11075]
- I8E17_01590: ABC transporter ATP-binding protein [K11076; EC 7.6.2.16]
- I8E17_09120: ABC transporter substrate-binding protein [K02002]
- I8E17_10940: choline ABC transporter substrate-binding protein [K02002]
- I8E17_19540: choline ABC transporter substrate-binding protein [K02002]
- I8E17_21780: ABC transporter substrate-binding protein [K02002]
- I8E17_32055: ABC transporter substrate-binding protein [K02002]
- I8E17_09125: proline/glycine betaine ABC transporter permease [K02001]
- choW (I8E17_10945): (GenBank) choline ABC transporter permease subunit [K02001]
- I8E17_32075: proline/glycine betaine ABC transporter permease [K02001]
- I8E17_09130: glycine betaine/L-proline ABC transporter ATP-binding protein [K02000; EC 7.6.2.9]
- choV (I8E17_10950): (GenBank) choline ABC transporter ATP-binding protein [K02000; EC 7.6.2.9]
- I8E17_32070: glycine betaine/L-proline ABC transporter ATP-binding protein [K02000; EC 7.6.2.9]
- I8E17_00580: ABC transporter substrate-binding protein [K05845]
- I8E17_00565: ABC transporter permease [K05846]
- I8E17_00575: ABC transporter permease [K05846]
- I8E17_00570: ABC transporter ATP-binding protein [K05847; EC 7.6.2.9]
- I8E17_10105: ABC transporter ATP-binding protein [K10111; EC 7.5.2.-]
- I8E17_13715: ABC transporter ATP-binding protein [K10111; EC 7.5.2.-]
- ugpC (I8E17_15825): (GenBank) sn-glycerol-3-phosphate ABC transporter ATP-binding protein UgpC [K10111; EC 7.5.2.-]
- ugpC (I8E17_18560): (GenBank) sn-glycerol-3-phosphate ABC transporter ATP-binding protein UgpC [K10111; EC 7.5.2.-]
- ugpC (I8E17_22005): (GenBank) sn-glycerol-3-phosphate ABC transporter ATP-binding protein UgpC [K10111; EC 7.5.2.-]
- I8E17_27985: ABC transporter ATP-binding protein [K10111; EC 7.5.2.-]
- I8E17_08530: ABC transporter ATP-binding protein [K10112; EC 7.5.2.-]
- ugpC (I8E17_11585): (GenBank) sn-glycerol-3-phosphate ABC transporter ATP-binding protein UgpC [K10112; EC 7.5.2.-]
- ugpC (I8E17_13625): (GenBank) sn-glycerol-3-phosphate ABC transporter ATP-binding protein UgpC [K10112; EC 7.5.2.-]
- I8E17_13985: ABC transporter ATP-binding protein [K10112; EC 7.5.2.-]
- ugpC (I8E17_15690): (GenBank) sn-glycerol-3-phosphate ABC transporter ATP-binding protein UgpC [K10112; EC 7.5.2.-]
- I8E17_17335: ABC transporter ATP-binding protein [K10112; EC 7.5.2.-]
- ugpC (I8E17_19755): (GenBank) sn-glycerol-3-phosphate ABC transporter ATP-binding protein UgpC [K10112; EC 7.5.2.-]
- I8E17_21535: ATP-binding cassette domain-containing protein [K10112; EC 7.5.2.-]
- ugpC (I8E17_22200): (GenBank) sn-glycerol-3-phosphate ABC transporter ATP-binding protein UgpC [K10112; EC 7.5.2.-]
- ugpC (I8E17_22800): (GenBank) sn-glycerol-3-phosphate ABC transporter ATP-binding protein UgpC [K10112; EC 7.5.2.-]
- ugpC (I8E17_23115): (GenBank) sn-glycerol-3-phosphate ABC transporter ATP-binding protein UgpC [K10112; EC 7.5.2.-]
- ugpC (I8E17_24625): (GenBank) sn-glycerol-3-phosphate ABC transporter ATP-binding protein UgpC [K10112; EC 7.5.2.-]
- ugpC (I8E17_26435): (GenBank) sn-glycerol-3-phosphate ABC transporter ATP-binding protein UgpC [K10112; EC 7.5.2.-]
- ugpC (I8E17_26510): (GenBank) sn-glycerol-3-phosphate ABC transporter ATP-binding protein UgpC [K10112; EC 7.5.2.-]
- ugpC (I8E17_26910): (GenBank) sn-glycerol-3-phosphate ABC transporter ATP-binding protein UgpC [K10112; EC 7.5.2.-]
- I8E17_27040: ABC transporter ATP-binding protein [K10112; EC 7.5.2.-]
- ugpC (I8E17_29105): (GenBank) sn-glycerol-3-phosphate ABC transporter ATP-binding protein UgpC [K10112; EC 7.5.2.-]
- I8E17_30435: ABC transporter ATP-binding protein [K10112; EC 7.5.2.-]
- ugpC (I8E17_30845): (GenBank) sn-glycerol-3-phosphate ABC transporter ATP-binding protein UgpC [K10112; EC 7.5.2.-]
- I8E17_32240: ABC transporter ATP-binding protein [K10112; EC 7.5.2.-]
- I8E17_10125: carbohydrate ABC transporter substrate-binding protein [K10117]
- I8E17_11600: extracellular solute-binding protein [K10117]
- I8E17_15705: extracellular solute-binding protein [K10117]
- I8E17_22820: extracellular solute-binding protein [K10117]
- I8E17_10120: sugar ABC transporter permease [K10118]
- I8E17_11595: sugar ABC transporter permease [K10118]
- I8E17_15700: sugar ABC transporter permease [K10118]
- I8E17_22815: sugar ABC transporter permease [K10118]
- I8E17_24610: sugar ABC transporter permease [K10118]
- I8E17_32230: sugar ABC transporter permease [K10118]
- I8E17_10115: carbohydrate ABC transporter permease [K10119]
- I8E17_11590: carbohydrate ABC transporter permease [K10119]
- I8E17_15695: carbohydrate ABC transporter permease [K10119]
- I8E17_22810: carbohydrate ABC transporter permease [K10119]
- I8E17_24615: carbohydrate ABC transporter permease [K10119]
- I8E17_28500: carbohydrate ABC transporter permease [K10119]
- I8E17_32235: carbohydrate ABC transporter permease [K10119]
- I8E17_17400: sugar ABC transporter substrate-binding protein [K10188]
- I8E17_17395: sugar ABC transporter permease [K10189]
- I8E17_17390: carbohydrate ABC transporter permease [K10190]
- ugpC (I8E17_17385): (GenBank) sn-glycerol-3-phosphate ABC transporter ATP-binding protein UgpC [K10191]
- I8E17_13730: sugar ABC transporter substrate-binding protein [K10227]
- I8E17_13725: sugar ABC transporter permease [K10228]
- I8E17_13720: carbohydrate ABC transporter permease [K10229]
- I8E17_01490: carbohydrate ABC transporter substrate-binding protein [K10232]
- I8E17_01495: sugar ABC transporter permease [K10233]
- I8E17_01500: carbohydrate ABC transporter permease [K10234]
- ugpC (I8E17_01510): (GenBank) sn-glycerol-3-phosphate ABC transporter ATP-binding protein UgpC [K10235]
- I8E17_24105: ABC transporter substrate-binding protein [K10236]
- I8E17_24110: sugar ABC transporter permease [K10237]
- I8E17_24115: carbohydrate ABC transporter permease [K10238]
- I8E17_11295: sugar-binding protein [K10546]
- I8E17_11285: sugar ABC transporter permease [K10547]
- I8E17_11290: sugar ABC transporter ATP-binding protein [K10548; EC 7.5.2.-]
- I8E17_08570: MCE family protein [K02067]
- I8E17_08580: ABC transporter permease [K02066]
- I8E17_08575: ATP-binding cassette domain-containing protein [K02065]
- I8E17_07250: BMP family ABC transporter substrate-binding protein [K07335]
- I8E17_18305: BMP family ABC transporter substrate-binding protein [K07335]
- I8E17_21320: BMP family ABC transporter substrate-binding protein [K07335]
- I8E17_22255: BMP family protein [K07335]
- I8E17_07240: ABC transporter permease [K23535]
- I8E17_18315: ABC transporter permease [K23535]
- I8E17_21310: ABC transporter permease [K23535]
- I8E17_22240: ABC transporter permease [K23535]
- I8E17_07245: ABC transporter permease [K23536]
- I8E17_18320: ABC transporter permease [K23536]
- I8E17_21305: ABC transporter permease [K23536]
- I8E17_22235: ABC transporter permease [K23536]
- I8E17_07235: ABC transporter ATP-binding protein [K23537]
- I8E17_18310: ABC transporter ATP-binding protein [K23537]
- I8E17_21315: ABC transporter ATP-binding protein [K23537]
- I8E17_22245: ABC transporter ATP-binding protein [K23537]
- I8E17_08545: carbohydrate ABC transporter substrate-binding protein [K17315]
- I8E17_21520: carbohydrate ABC transporter substrate-binding protein [K17315]
- I8E17_26450: carbohydrate ABC transporter substrate-binding protein [K17315]
- I8E17_30430: carbohydrate ABC transporter substrate-binding protein [K17315]
- I8E17_08540: sugar ABC transporter permease [K17316]
- I8E17_21525: sugar ABC transporter permease [K17316]
- I8E17_26445: sugar ABC transporter permease [K17316]
- I8E17_30445: sugar ABC transporter permease [K17316]
- I8E17_33695: sugar ABC transporter permease [K17316]
- I8E17_08535: carbohydrate ABC transporter permease [K17317]
- I8E17_21530: carbohydrate ABC transporter permease [K17317]
- I8E17_26440: carbohydrate ABC transporter permease [K17317]
- I8E17_30440: carbohydrate ABC transporter permease [K17317]
- I8E17_33690: carbohydrate ABC transporter permease [K17317]
- I8E17_13460: substrate-binding domain-containing protein [K10439]
- I8E17_20360: ABC transporter substrate-binding protein [K10439]
- I8E17_23315: substrate-binding domain-containing protein [K10439]
- I8E17_23445: substrate-binding domain-containing protein [K10439]
- I8E17_23810: ABC transporter substrate-binding protein [K10439]
- I8E17_26240: sugar ABC transporter substrate-binding protein [K10439]
- I8E17_26750: substrate-binding domain-containing protein [K10439]
- I8E17_28070: sugar ABC transporter substrate-binding protein [K10439]
- I8E17_33495: sugar ABC transporter substrate-binding protein [K10439]
- I8E17_13465: ABC transporter permease [K10440]
- I8E17_20370: ABC transporter permease [K10440]
- I8E17_23310: ribose ABC transporter [K10440]
- I8E17_23440: ABC transporter permease [K10440]
- I8E17_23795: ABC transporter permease [K10440]
- I8E17_23800: ABC transporter permease [K10440]
- I8E17_26250: ABC transporter permease [K10440]
- I8E17_26255: ABC transporter permease [K10440]
- I8E17_26740: ABC transporter permease [K10440]
- I8E17_28075: ABC transporter permease [K10440]
- I8E17_33505: ABC transporter permease [K10440]
- I8E17_13470: sugar ABC transporter ATP-binding protein [K10441; EC 7.5.2.7]
- I8E17_20365: sugar ABC transporter ATP-binding protein [K10441; EC 7.5.2.7]
- I8E17_23305: sugar ABC transporter ATP-binding protein [K10441; EC 7.5.2.7]
- I8E17_23435: sugar ABC transporter ATP-binding protein [K10441; EC 7.5.2.7]
- I8E17_23805: sugar ABC transporter ATP-binding protein [K10441; EC 7.5.2.7]
- I8E17_26245: sugar ABC transporter ATP-binding protein [K10441; EC 7.5.2.7]
- I8E17_26745: sugar ABC transporter ATP-binding protein [K10441; EC 7.5.2.7]
- I8E17_28065: sugar ABC transporter ATP-binding protein [K10441; EC 7.5.2.7]
- I8E17_33500: sugar ABC transporter ATP-binding protein [K10441; EC 7.5.2.7]
- I8E17_19805: arabinose ABC transporter substrate-binding protein [K10537]
- araH (I8E17_19815): (GenBank) L-arabinose ABC transporter permease AraH [K10538]
- araG (I8E17_19810): (GenBank) L-arabinose ABC transporter ATP-binding protein AraG [K10539; EC 7.5.2.12]
- I8E17_07255: ABC transporter substrate-binding protein [K23508]
- I8E17_07265: ABC transporter permease [K23509]
- yjfF (I8E17_07270): (GenBank) sugar ABC transporter permease YjfF [K23509]
- I8E17_07260: sugar ABC transporter ATP-binding protein [K10820; EC 7.5.2.9]
- xylF (I8E17_11340): (GenBank) D-xylose ABC transporter substrate-binding protein [K10543]
- I8E17_22675: sugar ABC transporter substrate-binding protein [K10543]
- I8E17_11345: sugar ABC transporter permease [K10544]
- I8E17_22685: sugar ABC transporter permease [K10544]
- I8E17_11350: sugar ABC transporter ATP-binding protein [K10545; EC 7.5.2.10]
- I8E17_22680: sugar ABC transporter ATP-binding protein [K10545; EC 7.5.2.10]
- I8E17_00485: sugar ABC transporter substrate-binding protein [K10552]
- I8E17_00490: ABC transporter permease [K10553]
- I8E17_00495: sugar ABC transporter ATP-binding protein [K10554]
- rhaS (I8E17_21465): (GenBank) rhamnose ABC transporter substrate-binding protein [K10559]
- I8E17_21455: ABC transporter permease [K10560]
- I8E17_21450: ABC transporter permease [K10561]
- I8E17_21460: sugar ABC transporter ATP-binding protein [K10562; EC 7.5.2.-]
- I8E17_22860: D-ribose ABC transporter substrate-binding protein [K17202]
- I8E17_23645: D-ribose ABC transporter substrate-binding protein [K17202]
- I8E17_22845: ABC transporter permease [K17203]
- I8E17_23640: ABC transporter permease [K17203]
- I8E17_22850: sugar ABC transporter ATP-binding protein [K17204]
- I8E17_23635: sugar ABC transporter ATP-binding protein [K17204]
- I8E17_23400: substrate-binding domain-containing protein [K17205]
- I8E17_23395: ABC transporter permease [K17206]
- I8E17_23390: sugar ABC transporter ATP-binding protein [K17207]
- I8E17_16185: sugar ABC transporter substrate-binding protein [K17213]
- I8E17_16175: ABC transporter permease [K17214]
- I8E17_16180: sugar ABC transporter ATP-binding protein [K17215]
- I8E17_15750: carbohydrate ABC transporter substrate-binding protein [K17321]
- I8E17_15735: sugar ABC transporter permease [K17322]
- I8E17_15740: carbohydrate ABC transporter permease [K17323]
- I8E17_15725: ABC transporter ATP-binding protein [K17324]
- I8E17_15730: ABC transporter ATP-binding protein [K17325]
- I8E17_06035: extracellular solute-binding protein [K05813]
- I8E17_25045: extracellular solute-binding protein [K05813]
- ugpB (I8E17_30060): (GenBank) sn-glycerol-3-phosphate ABC transporter substrate-binding protein UgpB [K05813]
- I8E17_06030: sugar ABC transporter permease [K05814]
- ugpA (I8E17_30055): (GenBank) sn-glycerol-3-phosphate ABC transporter permease UgpA [K05814]
- I8E17_06025: ABC transporter permease subunit [K05815]
- ugpE (I8E17_30050): (GenBank) sn-glycerol-3-phosphate ABC transporter permease UgpE [K05815]
- I8E17_06020: sn-glycerol-3-phosphate import ATP-binding protein UgpC [K05816; EC 7.6.2.10]
- I8E17_30045: sn-glycerol-3-phosphate import ATP-binding protein UgpC [K05816; EC 7.6.2.10]
- I8E17_00650: substrate-binding domain-containing protein [K02040]
- pstS (I8E17_04760): (GenBank) phosphate ABC transporter substrate-binding protein PstS [K02040]
- pstC (I8E17_00655): (GenBank) phosphate ABC transporter permease subunit PstC [K02037]
- pstC (I8E17_04765): (GenBank) phosphate ABC transporter permease subunit PstC [K02037]
- pstA (I8E17_00660): (GenBank) phosphate ABC transporter permease PstA [K02038]
- pstA (I8E17_04770): (GenBank) phosphate ABC transporter permease PstA [K02038]
- I8E17_00665: phosphate ABC transporter ATP-binding protein [K02036; EC 7.3.2.1]
- pstB (I8E17_04775): (GenBank) phosphate ABC transporter ATP-binding protein PstB [K02036; EC 7.3.2.1]
- phnD (I8E17_18040): (GenBank) phosphonate ABC transporter substrate-binding protein [K02044]
- phnE (I8E17_18030): (GenBank) phosphonate ABC transporter, permease protein PhnE [K02042]
- phnE (I8E17_18035): (GenBank) phosphonate ABC transporter, permease protein PhnE [K02042]
- phnC (I8E17_18045): (GenBank) phosphonate ABC transporter ATP-binding protein [K02041; EC 7.3.2.2]
- I8E17_20570: transporter substrate-binding domain-containing protein [K10018]
- I8E17_26595: transporter substrate-binding domain-containing protein [K10018]
- I8E17_26615: transporter substrate-binding domain-containing protein [K10018]
- I8E17_20580: ABC transporter permease subunit [K10019]
- I8E17_26605: ABC transporter permease [K10019]
- I8E17_20575: ABC transporter permease subunit [K10020]
- I8E17_26600: ABC transporter permease subunit [K10020]
- I8E17_20585: ATP-binding cassette domain-containing protein [K10021; EC 7.4.2.1]
- I8E17_26610: ATP-binding cassette domain-containing protein [K10021; EC 7.4.2.1]
- I8E17_06835: amino acid ABC transporter substrate-binding protein [K09969]
- I8E17_06830: amino acid ABC transporter permease [K09970]
- I8E17_06825: amino acid ABC transporter permease [K09971]
- I8E17_06820: amino acid ABC transporter ATP-binding protein [K09972; EC 7.4.2.1]
- I8E17_16075: amino acid ABC transporter substrate-binding protein [K02424]
- I8E17_16080: amino acid ABC transporter permease [K10009]
- I8E17_16085: amino acid ABC transporter ATP-binding protein [K10010; EC 7.4.2.1]
- I8E17_26225: amino acid ABC transporter substrate-binding protein [K16957]
- I8E17_26230: amino acid ABC transporter permease [K16958]
- I8E17_26235: amino acid ABC transporter permease [K16959]
- I8E17_26220: amino acid ABC transporter ATP-binding protein [K16960; EC 7.4.2.1]
- I8E17_01115: ABC transporter substrate-binding protein [K01999]
- I8E17_08210: ABC transporter substrate-binding protein [K01999]
- I8E17_11845: branched-chain amino acid ABC transporter substrate-binding protein [K01999]
- I8E17_20170: ABC transporter substrate-binding protein [K01999]
- I8E17_21425: branched-chain amino acid ABC transporter substrate-binding protein [K01999]
- I8E17_24235: ABC transporter substrate-binding protein [K01999]
- I8E17_33170: transporter substrate-binding domain-containing protein [K01999]
- I8E17_01130: branched-chain amino acid ABC transporter permease [K01997]
- I8E17_04340: branched-chain amino acid ABC transporter permease [K01997]
- I8E17_11870: branched-chain amino acid ABC transporter permease [K01997]
- I8E17_20175: branched-chain amino acid ABC transporter permease [K01997]
- I8E17_24195: branched-chain amino acid ABC transporter permease [K01997]
- I8E17_31990: branched-chain amino acid ABC transporter permease [K01997]
- I8E17_33360: branched-chain amino acid ABC transporter permease [K01997]
- I8E17_01135: branched-chain amino acid ABC transporter permease [K01998]
- livM (I8E17_11865): (GenBank) high-affinity branched-chain amino acid ABC transporter permease LivM [K01998]
- I8E17_20180: branched-chain amino acid ABC transporter permease [K01998]
- I8E17_24190: branched-chain amino acid ABC transporter permease [K01998]
- I8E17_01120: ABC transporter ATP-binding protein [K01995]
- I8E17_11860: ABC transporter ATP-binding protein [K01995]
- I8E17_20185: ABC transporter ATP-binding protein [K01995]
- I8E17_24205: ABC transporter ATP-binding protein [K01995]
- I8E17_01125: ABC transporter ATP-binding protein [K01996]
- I8E17_11855: ABC transporter ATP-binding protein [K01996]
- I8E17_20190: ABC transporter ATP-binding protein [K01996]
- I8E17_24200: ABC transporter ATP-binding protein [K01996]
- I8E17_32000: ABC transporter ATP-binding protein [K01996]
- I8E17_33355: ATP-binding cassette domain-containing protein [K01996]
- I8E17_12360: MetQ/NlpA family lipoprotein [K02073]
- I8E17_12370: ABC transporter permease [K02072]
- I8E17_12365: methionine ABC transporter ATP-binding protein [K02071]
- urtA (I8E17_30800): (GenBank) urea ABC transporter substrate-binding protein [K11959]
- I8E17_33160: transporter substrate-binding domain-containing protein [K11959]
- urtB (I8E17_30805): (GenBank) urea ABC transporter permease subunit UrtB [K11960]
- urtB (I8E17_33155): (GenBank) urea ABC transporter permease subunit UrtB [K11960]
- urtC (I8E17_30810): (GenBank) urea ABC transporter permease subunit UrtC [K11961]
- urtC (I8E17_33150): (GenBank) urea ABC transporter permease subunit UrtC [K11961]
- urtD (I8E17_30815): (GenBank) urea ABC transporter ATP-binding protein UrtD [K11962]
- urtD (I8E17_33145): (GenBank) urea ABC transporter ATP-binding protein UrtD [K11962]
- urtE (I8E17_30820): (GenBank) urea ABC transporter ATP-binding subunit UrtE [K11963]
- urtE (I8E17_33140): (GenBank) urea ABC transporter ATP-binding subunit UrtE [K11963]
- I8E17_10985: peptide ABC transporter substrate-binding protein [K15580]
- I8E17_10990: ABC transporter permease subunit [K15581]
- I8E17_10995: ABC transporter permease subunit [K15582]
- I8E17_11000: ABC transporter ATP-binding protein [K15583]
- I8E17_11005: ATP-binding cassette domain-containing protein [K10823]
- I8E17_01680: ABC transporter substrate-binding protein [K12368]
- I8E17_12205: peptide ABC transporter substrate-binding protein [K12368]
- I8E17_01685: ABC transporter permease subunit [K12369]
- I8E17_12210: ABC transporter permease [K12369]
- I8E17_01690: ABC transporter permease subunit [K12370]
- I8E17_12215: ABC transporter permease [K12370]
- I8E17_01695: ABC transporter ATP-binding protein [K12371]
- I8E17_12220: ABC transporter ATP-binding protein [K12371]
- I8E17_01700: ABC transporter ATP-binding protein [K12372]
- I8E17_12225: ABC transporter ATP-binding protein [K12372]
- I8E17_18145: ABC transporter substrate-binding protein [K13893]
